Glutamate metabolism in an organism or community that the file does not name
Subsystem of GCF_002814255.1 (pascalaldo/bigg_models_data), a genome-scale metabolic model of an organism or community that the file does not name. It holds 6 reactions and 12 genes.
The model file names no subsystems; reactions are grouped by the subsystem or pathway that their identifiers have in BiGG, VMH, KEGG or MetaCyc, so a group may be only a fragment of its pathway.

1. UDP N acetylglucosamine diphosphorylase, EC 2.7.7.23
   N-Acetyl-D-glucosamine 1-phosphate + H+ + UTP <=> Diphosphate + UDP-N-acetyl-D-galactosamine  (cytosol)
   Genes: CLOINNGCF_002814255_15270

2. Glutamine synthetase, EC 6.3.1.2
   ATP + L-Glutamate + Ammonium => ADP + L-Glutamine + H+ + Phosphate  (cytosol)
   Genes: CLOINNGCF_002814255_03245 or CLOINNGCF_002814255_04210

3. Glutaminase, EC 1.4.1.13, 1.4.7.1, 3.5.1.2, 3.5.1.38, 4.3.3.6, 6.3.4.2, 6.3.5.2, 6.3.5.4, 6.3.5.5
   L-Glutamine + H2O => L-Glutamate + Ammonium  (cytosol)
   Genes: CLOINNGCF_002814255_04025 or CLOINNGCF_002814255_05225

4. Glutamate dehydrogenase (NADP), EC 1.4.1.13, 1.4.1.3, 1.4.1.4
   L-Glutamate + H2O + Nicotinamide adenine dinucleotide phosphate <=> 2-Oxoglutarate + H+ + Nicotinamide adenine dinucleotide phosphate - reduced + Ammonium  (cytosol)
   Genes: CLOINNGCF_002814255_02055 or CLOINNGCF_002814255_03265

5. Glutamate synthase  NADH2, EC 1.4.1.14
   2-Oxoglutarate + L-Glutamine + H+ + Nicotinamide adenine dinucleotide - reduced => 2 L-Glutamate + Nicotinamide adenine dinucleotide  (cytosol)
   Genes: CLOINNGCF_002814255_04025 or (CLOINNGCF_002814255_03250 and CLOINNGCF_002814255_03255 and CLOINNGCF_002814255_03260 and CLOINNGCF_002814255_03445)

6. Glutamate synthase (NADPH), EC 1.4.1.13
   2-Oxoglutarate + L-Glutamine + H+ + Nicotinamide adenine dinucleotide phosphate - reduced => 2 L-Glutamate + Nicotinamide adenine dinucleotide phosphate  (cytosol)
   Genes: CLOINNGCF_002814255_03255 or CLOINNGCF_002814255_04025 or (CLOINNGCF_002814255_03255 and CLOINNGCF_002814255_11715)

Genes: CLOINNGCF_002814255_03245, CLOINNGCF_002814255_04210, CLOINNGCF_002814255_02055, CLOINNGCF_002814255_03265, CLOINNGCF_002814255_04025, CLOINNGCF_002814255_05225, CLOINNGCF_002814255_03250, CLOINNGCF_002814255_03255, CLOINNGCF_002814255_03260, CLOINNGCF_002814255_03445, CLOINNGCF_002814255_11715, CLOINNGCF_002814255_15270